Arginine Biosynthesis in Burkholderia cepacia
Subsystem of Burkholderia_cepacia_R1808_SEED_model (yw595/SEED), a genome-scale metabolic model of Burkholderia cepacia. It holds 9 reactions and 11 genes.

reaction | equation | compartment | EC | gene rule | PMID
rxn01637: N2-Acetyl-L-ornithine:2-oxoglutarate aminotransferase | 2-Oxoglutarate + N-Acetylornithine ⇌ L-Glutamate + 2-Acetamido-5-oxopentanoate | cytosol | 2.6.1.11 | peg.4315 | -
rxn00192: Acetyl-CoA:L-glutamate N-acetyltransferase | Acetyl-CoA + L-Glutamate → CoA + H+ + N-Acetyl-L-glutamate | cytosol | 2.3.1.1 | peg.5377 | -
rxn01636: N2-Acetyl-L-ornithine:L-glutamate N-acetyltransferase | L-Glutamate + N-Acetylornithine ⇌ Ornithine + N-Acetyl-L-glutamate | cytosol | 2.3.1.35 | peg.5377 | -
rxn01019: Carbamoyl-phosphate:L-ornithine carbamoyltransferase | Ornithine + Carbamoylphosphate → Phosphate + 2 H+ + Citrulline | cytosol | 2.1.3.3 | peg.5701 | -
rxn01434: L-Citrulline:L-aspartate ligase (AMP-forming) | ATP + L-Aspartate + Citrulline ⇌ PPi + AMP + L-Argininosuccinate | cytosol | 6.3.4.5 | peg.2625 | -
rxn00802: N-(L-Argininosuccinate) arginie-lyase | L-Argininosuccinate ⇌ L-Arginine + Fumarate | cytosol | 4.3.2.1 | peg.3995 | -
rxn00469: N2-Acetyl-L-ornithine amidohydrolase | H2O + N-Acetylornithine ⇌ Acetate + Ornithine | cytosol | 3.5.1.16 | (peg.453) or (peg.6476) | -
rxn01917: ATP:N-acetyl-L-glutamate 5-phosphotransferase | ATP + H+ + N-Acetyl-L-glutamate ⇌ ADP + n-acetylglutamyl-phosphate | cytosol | 2.7.2.8 | (peg.1104) or (peg.3372) | -
rxn02465: N-Acetyl-L-glutamate-5-semialdehyde:NADP+ 5-oxidoreductase | NADPH + n-acetylglutamyl-phosphate → NADP + Phosphate + 2-Acetamido-5-oxopentanoate | cytosol | 1.2.1.38 | (peg.3576) or (peg.5947) | -

Genes: peg.3995, peg.4315, peg.5377, peg.3576, peg.5947, peg.2625, peg.5701, peg.453, peg.6476, peg.1104, peg.3372